Organism: Rattus norvegicus
Category: Metabolic
Propagated by homology from PW023523

Description:
A triglyceride (TG, triacylglycerol, TAG, or triacylglyceride) is an ester derived from glycerol and three fatty acids. Triglycerides are the main constituents of body fat in humans and other animals, as well as vegetable fat. They are also present in the blood to enable the bidirectional transference of adipose fat and blood glucose from the liver, and are a major component of human skin oils (Wikipedia). De novo biosynthesis of triglycerides is also known as the phosphatidic acid pathway, and it is mainly associated with the liver and adipose tissue. All membrane-localized enzymes are coloured dark green in the image. First, dihydroxyacetone phosphate (or glycerone phosphate) from glycolysis is used by the cytosolic enzyme glycerol-3-phosphate dehydrogenase [NAD(+)] to synthesize sn-glycerol 3-phosphate. Second, the mitochondrial outer membrane enzyme glycerol-3-phosphate acyltransferase esterifies an acyl-group to the sn-1 position of sn-glycerol 3-phosphate to form 1-acyl-sn-glycerol 3-phosphate (lysophosphatidic acid or LPA). The next three steps are localized to the endoplasmic reticulum membrane. The enzyme 1-acyl-sn-glycerol-3-phosphate acyltransferase converts LPA into phosphatidic acid (1,2-diacyl-sn-glycerol 3-phosphate) by esterifying an acyl-group to the sn-2 position of the glycerol backbone. Next, magnesium-dependent phosphatidate phosphatase catalyzes the conversion of phosphatidic acid into diacylglycerol. Last, the enzyme diacylglycerol O-acyltransferase synthesizes triacylglycerol from diacylglycerol and a fatty acyl-CoA.

Reactions and transport:
1. NADH + Dihydroxyacetone phosphate + Hydrogen Ion => NAD + Glycerol 3-phosphate; catalyst: Glycerol-3-phosphate dehydrogenase [NAD(+)], cytoplasmic (Gpd1l)
2. Gondoyl-CoA + Glycerol 3-phosphate => Coenzyme A + LPA(20:1(11Z)/0:0); catalyst: Glycerol-3-phosphate acyltransferase 2, mitochondrial (Gpat2)
3. Transport: LPA(20:1(11Z)/0:0) [Mitochondrial Outer Membrane] => LPA(20:1(11Z)/0:0) [Endoplasmic Reticulum Membrane]
4. LPA(20:1(11Z)/0:0) + Docosanoyl-CoA => Coenzyme A + PA(20:1(11Z)/22:0); catalyst: 1-acylglycerol-3-phosphate O-acyltransferase 1
5. Water + PA(20:1(11Z)/22:0) => DG(20:1(11Z)/22:0/0:0) + Phosphate; catalyst: Lipin 2
6. DG(20:1(11Z)/22:0/0:0) + Erucoyl-CoA => Coenzyme A + TG(20:1(11Z)/22:0/22:1(13Z)); catalyst: Diacylglycerol O-acyltransferase (Dgat1)

Linked pathways:
Glycolysis via Dihydroxyacetone phosphate

Proteins:
Glycerol-3-phosphate dehydrogenase [NAD(+)] (Gpd1l, D3ZAP9); Glycerol-3-phosphate acyltransferase 2, mitochondrial (Gpat2, D3ZI76); 1-acylglycerol-3-phosphate O-acyltransferase 1; Lipin 2; Diacylglycerol O-acyltransferase 1 (Dgat1, Q9ERM3)

Metabolites:
Coenzyme A; DG(20:1(11Z)/22:0/0:0); Dihydroxyacetone phosphate; Docosanoyl-CoA; Erucoyl-CoA; Glycerol 3-phosphate; Gondoyl-CoA; Hydrogen Ion; LPA(20:1(11Z)/0:0); NAD; NADH; PA(20:1(11Z)/22:0); Phosphate; TG(20:1(11Z)/22:0/22:1(13Z)); Water

Pathway: De Novo Triacylglycerol Biosynthesis TG(20:1(11Z)/22:0/22:1(13Z)) (SMP0091701, PW092722)